# Cardiolipin Biosynthesis CL(i-15:0/a-17:0/i-20:0/a-25:0) (SMP0422562)

Organism: Mus musculus
Category: Metabolite Pathway / Metabolic

## Description
Cardiolipin (CL) is an important component of the inner mitochondrial membrane where it constitutes about 20% of the total lipid composition. It is essential for the optimal function of numerous enzymes that are involved in mitochondrial energy metabolism (Wikipedia). Cardiolipin biosynthesis occurs mainly in the mitochondria, but there also exists an alternative synthesis route for CDP-diacylglycerol that takes place in the endoplasmic reticulum. This second route may supplement this pathway. All membrane-localized enzymes are coloured dark green in the image. First, dihydroxyacetone phosphate (or glycerone phosphate) from glycolysis is used by the cytosolic enzyme glycerol-3-phosphate dehydrogenase [NAD(+)] to synthesize sn-glycerol 3-phosphate. Second, the mitochondrial outer membrane enzyme glycerol-3-phosphate acyltransferase esterifies an acyl-group to the sn-1 position of sn-glycerol 3-phosphate to form 1-acyl-sn-glycerol 3-phosphate (lysophosphatidic acid or LPA). Third, the enzyme 1-acyl-sn-glycerol-3-phosphate acyltransferase converts LPA into phosphatidic acid (PA or 1,2-diacyl-sn-glycerol 3-phosphate) by esterifying an acyl-group to the sn-2 position of the glycerol backbone. PA is then transferred to the inner mitochondrial membrane to continue cardiolipin synthesis. Fourth, magnesium-dependent phosphatidate cytidylyltransferase catalyzes the conversion of PA into CDP-diacylglycerol. Fifth, CDP-diacylglycerol--glycerol-3-phosphate 3-phosphatidyltransferase synthesizes phosphatidylglycerophosphate (PGP). Sixth, phosphatidylglycerophosphatase and protein-tyrosine phosphatase dephosphorylates PGP to form phosphatidylglycerol (PG). Last, cardiolipin synthase catalyzes the synthesis of cardiolipin by transferring a phosphatidyl group from a second CDP-diacylglycerol to PG. It requires a divalent metal cation cofactor.

## References
PMID 3027100, PMID 3755721, PMID 3015943, PMID 1721057, PMID 16682971, PMID 16141072